One subsystem of YL27 (AGStecher/OMM12-Resource), a genome-scale metabolic model of an organism or community that the file does not name: 12 reactions and 9 genes.

- Phosphate + Acetyl-CoA <-> CoA + Acetylphosphate in the cytosol. acetyl-CoA:phosphate acetyltransferase (EC 2.3.1.8), encoded by QQR09222_1.
- ATP + Acetate <-> ADP + Acetylphosphate in the cytosol. ATP:acetate phosphotransferase (EC 2.7.2.1), encoded by QQR09221_1.
- NAD + L-Malate <-> H+ + NADH + Oxaloacetate in the cytosol. (S)-malate:NAD+ oxidoreductase (EC 1.1.1.37), encoded by QQR08684_1.
- L-methylmalonyl-CoA <-> Succinyl-CoA in the cytosol. (R)-Methylmalonyl-CoA CoA-carbonylmutase (EC 5.4.99.2), encoded by QQR09211_1 and QQR09212_1.
- L-Malate <-> H2O + Fumarate in the cytosol. (S)-malate hydro-lyase (fumarate-forming) (EC 4.2.1.2), encoded by QQR08563_1.
- Fumarate + Menaquinol 8 -> Succinate + Menaquinone 8 in the cytosol. fumarate reductase (EC 1.3.5.1), encoded by QQR07851_1 and (QQR08270_1 or QQR10396_1).
- Succinate + Ubiquinone-8 -> Fumarate + Ubiquinol-8 in the cytosol. fumarate reductase complex (i.e. FRD, involved in anaerobic respiration, repressed in aerobic respiration) (EC 1.3.5.1), encoded by QQR08270_1 or QQR10396_1.
- Fumarate + 2-Demethylmenaquinol 8 -> Succinate + 2-Demethylmenaquinone 8 in the cytosol. fumarate reductase (EC 1.3.5.1), encoded by QQR07851_1 and (QQR08270_1 or QQR10396_1).
- Succinate + Ubiquinone-6 -> Fumarate + Ubiquinol-6 in the cytosol. Succinic dehydrogenase (EC 1.3.5.1), encoded by QQR08270_1 or QQR10396_1.
- Fumarate [cytosol] + mql7 [extracellular space] <-> Succinate [cytosol] + Menaquinone 7 [extracellular space]. succinate dehydrogenase (menaquinol 7:0 proton) (EC 1.3.5.1), encoded by QQR07851_1 and (QQR08270_1 or QQR10396_1).
- Fumarate [cytosol] + methymenaquinol 7 [extracellular space] -> Succinate [cytosol] + methylmenaquinone 7 [extracellular space]. succinate dehydrogenase (methylmenaquinol 7: 0proton) (EC 1.3.5.1), encoded by QQR07851_1 and (QQR08270_1 or QQR10396_1).
- L-methylmalonyl-CoA <-> D-methylmalonyl-CoA in the cytosol. Methylmalonyl-CoA epimerase (EC 5.1.99.1), no gene assigned.

Genes: QQR09222_1, QQR09221_1, QQR08684_1, QQR09211_1, QQR09212_1, QQR08563_1, QQR07851_1, QQR08270_1, QQR10396_1

Subsystem: (S)-lactate fermentation to propanoate, acetate and hydrogen